Methylglyoxal Metabolism in Escherichia coli UMN026
Subsystem of EMBL GEMs Escherichia coli UMN026, a genome-scale metabolic model of Escherichia coli UMN026. It holds 6 reactions and 10 genes.
The model file names no subsystems; reactions are grouped by the subsystem or pathway that their identifiers have in BiGG, VMH, KEGG or MetaCyc, so a group may be only a fragment of its pathway.

1. Methylglyoxal synthase, EC 4.2.3.3
   Dihydroxyacetone phosphate -> Methylglyoxal + Phosphate  (cytosol)
   Genes: YP_002411906.1 or YP_002413137.1 (can also be spontaneous)

2. Aldose reductase (methylglyoxal), EC 1.1.1.-
   H+ + Methylglyoxal + NADPH -> Acetol + NADP+  (cytosol)
   Genes: YP_002410975.1 or YP_002412798.1 or YP_002414147.1 or YP_002414158.1

3. D-Lactaldehyde:NAD+ 1-oxidoreductase, EC 1.1.1.79
   H+ + Methylglyoxal + NADH -> D-Lactaldehyde + NAD+  (cytosol)
   Genes: YP_002415092.1

4. Lacaldehyde reductase (R-propane-1,2-diol forming), EC 1.1.1.77
   H+ + D-Lactaldehyde + NADH <-> (R)-Propane-1,2-diol + NAD+  (cytosol)

5. Lactoylglutathione lyase, EC 4.4.1.5
   Reduced glutathione + Methylglyoxal -> (R)-S-Lactoylglutathione  (cytosol)
   Genes: YP_002412670.1

6. Hydroxyacylglutathione hydrolase, EC 3.1.2.6
   H2O + (R)-S-Lactoylglutathione -> Reduced glutathione + H+ + D-Lactate  (cytosol)
   Genes: YP_002410980.1 or YP_002411874.1